One subsystem of MegaModel for ASV00155 from 3 GCFs (ModelSEED/ProjectNotebooks), a genome-scale metabolic model of an organism or community that the file does not name: 3 reactions and 5 genes.
The model file names no subsystems; reactions are grouped by the subsystem or pathway that their identifiers have in BiGG, VMH, KEGG or MetaCyc, so a group may be only a fragment of its pathway.

reaction | equation | compartment | EC | gene rule | PMID
NAD Synthase (Glutamine-Hydrolysing) | ATP + Deamino-NAD+ + L-glutamine + Water -> AMP + L-glutamate + proton + Nicotinamide adenine dinucleotide + Diphosphate | cytosol | 6.3.5.1 | AW18_RS00490 | -
NAD(P) transhydrogenase (B-specific) | Nicotinamide adenine dinucleotide + Nicotinamide adenine dinucleotide phosphate - reduced <-> Nicotinamide adenine dinucleotide - reduced + Nicotinamide adenine dinucleotide phosphate | cytosol | 1.6.1.1 | AW18_RS05775 or AW18_RS05770 or AW18_RS05765 | -
NMN phosphatase | ADP + proton + NMN -> N-Ribosylnicotinamide + ATP | cytosol | 3.1.3.2 | g.239945.CDS.779 | -

Subsystem: NAD Metabolism